Cardiolipin Biosynthesis CL(i-12:0/i-19:0/i-24:0/a-17:0) (SMP0053632, PW054540)

Organism: Homo sapiens
Category: Disease

Steps:
1. NADH + Dihydroxyacetone phosphate + Hydrogen Ion => NAD + Glycerol 3-phosphate; catalyst: Glycerol-3-phosphate dehydrogenase [NAD(+)], cytoplasmic (GPD1)
2. Isododecanoyl-CoA + Glycerol 3-phosphate => Coenzyme A + LPA(i-12:0/0:0); catalyst: Glycerol-3-phosphate acyltransferase 1, mitochondrial (GPAM)
3. LPA(i-12:0/0:0) + Isononadecanoyl-CoA => Coenzyme A + PA(i-12:0/i-19:0); catalyst: 1-acyl-sn-glycerol-3-phosphate acyltransferase epsilon (AGPAT5)
4. Cytidine triphosphate + PA(i-12:0/i-19:0) => CDP-DG(i-12:0/i-19:0) + Pyrophosphate; catalyst: Phosphatidate cytidylyltransferase 2 (CDS2); EC 2.7.7.41
5. CDP-DG(i-12:0/i-19:0) + Glycerol 3-phosphate => Cytidine monophosphate + PGP(i-12:0/i-19:0); catalyst: CDP-diacylglycerol--glycerol-3-phosphate 3-phosphatidyltransferase, mitochondrial (PGS1); EC 2.7.8.5
6. Water + PGP(i-12:0/i-19:0) => PG(i-12:0/i-19:0) + Phosphate; catalyst: Phosphatidylglycerophosphatase and protein-tyrosine phosphatase 1 (PTPMT1)
7. CDP-DG(i-24:0/a-17:0) + PG(i-12:0/i-19:0) => Cytidine monophosphate + CL(i-12:0/i-19:0/i-24:0/a-17:0); catalyst: Cardiolipin synthase (CRLS1)

Linked pathways:
Glycolysis via Dihydroxyacetone phosphate

Proteins:
Phosphatidate cytidylyltransferase 2 (CDS2, O95674); Cardiolipin synthase (CRLS1, Q9UJA2); CDP-diacylglycerol--glycerol-3-phosphate 3-phosphatidyltransferase, mitochondrial (PGS1, Q32NB8); Glycerol-3-phosphate acyltransferase 1, mitochondrial (GPAM, Q9HCL2); Glycerol-3-phosphate dehydrogenase [NAD(+)], cytoplasmic (GPD1, P21695); Phosphatidylglycerophosphatase and protein-tyrosine phosphatase 1 (PTPMT1, Q8WUK0); 1-acyl-sn-glycerol-3-phosphate acyltransferase epsilon (AGPAT5, Q9NUQ2)

Metabolites:
CDP-DG(i-12:0/i-19:0); CDP-DG(i-24:0/a-17:0); CL(i-12:0/i-19:0/i-24:0/a-17:0); Coenzyme A; Cytidine monophosphate; Cytidine triphosphate; Dihydroxyacetone phosphate; Glycerol 3-phosphate; Hydrogen Ion; Isododecanoyl-CoA; Isononadecanoyl-CoA; LPA(i-12:0/0:0); NAD; NADH; PA(i-12:0/i-19:0); PG(i-12:0/i-19:0); PGP(i-12:0/i-19:0); Phosphate; Pyrophosphate; Water

Summary:
Cardiolipin (CL) is an important component of the inner mitochondrial membrane where it constitutes about 20% of the total lipid composition. It is essential for the optimal function of numerous enzymes that are involved in mitochondrial energy metabolism. (Wikipedia) Cardiolipin biosynthesis occurs mainly in the mitochondria, but there also exists an alternative synthesis route for CDP-diacylglycerol that takes place in the endoplasmic reticulum. This second route may supplement this pathway. All membrane-localized enzymes are coloured dark green in the image. First, dihydroxyacetone phosphate (or glycerone phosphate) from glycolysis is used by the cytosolic enzyme glycerol-3-phosphate dehydrogenase [NAD(+)] to synthesize sn-glycerol 3-phosphate. Second, the mitochondrial outer membrane enzyme glycerol-3-phosphate acyltransferase esterifies an acyl-group to the sn-1 position of sn-glycerol 3-phosphate to form 1-acyl-sn-glycerol 3-phosphate (lysophosphatidic acid or LPA). Third, the enzyme 1-acyl-sn-glycerol-3-phosphate acyltransferase converts LPA into phosphatidic acid (PA or 1,2-diacyl-sn-glycerol 3-phosphate) by esterifying an acyl-group to the sn-2 position of the glycerol backbone. PA is then transferred to the inner mitochondrial membrane to continue cardiolipin synthesis. Fourth, magnesium-dependent phosphatidate cytidylyltransferase catalyzes the conversion of PA into CDP-diacylglycerol. Fifth, CDP-diacylglycerol--glycerol-3-phosphate 3-phosphatidyltransferase synthesizes phosphatidylglycerophosphate (PGP). Sixth, phosphatidylglycerophosphatase and protein-tyrosine phosphatase dephosphorylates PGP to form phosphatidylglycerol (PG). Last, cardiolipin synthase catalyzes the synthesis of cardiolipin by transferring a phosphatidyl group from a second CDP-diacylglycerol to PG. It requires a divalent metal cation cofactor. Newly synthesized cardiolipins undergo remodeling, a process carried out by the enzyme tafazzin. A mutated tafazzin gene disrupts this post-synthetic remodeling and causes Barth syndrome (BTHS), an X-linked human disease (PMID: 16973164). BTHS patients seem to lack acyl specificity and consequently, many potential cardiolipin species can exist (PMID: 16226238).

References:
PMID 16678169, PMID 21173190, PMID 22409430, PMID 18238778, PMID 16460752, PMID 24549054, PMID 7772607, PMID 14702039, PMID 17974005